Purine catabolism in Bacteroides salyersiae WAL 10018
Subsystem of AGORA2 Bacteroides salyersiae WAL 10018, a genome-scale metabolic model of Bacteroides salyersiae WAL 10018, version 2.01. It holds 11 reactions and 11 genes.

1. 5aizc decarboxylase (5AIZCDC), EC 4.1.1.21
   5-amino-1-(5-phospho-D-ribosyl)imidazole-4-carboxylate + H+ → 5-amino-1-(5-phospho-D-ribosyl)imidazole + CO2  (cytosol)
   Genes: (unknown gene and g.29562.CDS.2431) or g.29562.CDS.2431

2. adenosine hydrolase (ADNUC), EC 3.2.2.8
   Adenosine + H2O → Adenine + D-ribose  (cytosol)
   Genes: g.29562.CDS.2376

3. Purine-Nucleoside Phosphorylase (Deoxyadenosine) (PUNP2), EC 2.4.2.1
   2-deoxyadenosine + phosphate ⇌ 2-Deoxy-D-ribose 1-phosphate + Adenine  (cytosol)
   Genes: g.29562.CDS.4246 or g.29562.CDS.270

4. Purine-Nucleoside Phosphorylase (Deoxyguanosine) (PUNP4), EC 2.4.2.1, 2.4.2.4
   Deoxyguanosine + phosphate ⇌ 2-Deoxy-D-ribose 1-phosphate + Guanine  (cytosol)
   Genes: g.29562.CDS.4246 or g.29562.CDS.270

5. Purine-Nucleoside Phosphorylase (Deoxyinosine) (PUNP6), EC 2.4.2.1, 2.4.2.4
   Deoxyinosine + phosphate ⇌ 2-Deoxy-D-ribose 1-phosphate + Hypoxanthine  (cytosol)
   Genes: g.29562.CDS.270 or g.29562.CDS.4246

6. Purine-Nucleoside Phosphorylase (Inosine) (PUNP5), EC 2.4.2.1, 2.4.2.15
   Inosine + phosphate ⇌ Hypoxanthine + alpha-D-Ribose 1-phosphate  (cytosol)
   Genes: g.29562.CDS.270 or g.29562.CDS.4246

7. Purine-Nucleoside Phosphorylase (Guanosine) (PUNP3), EC 2.4.2.1, 2.4.2.15
   Guanosine + phosphate ⇌ Guanine + alpha-D-Ribose 1-phosphate  (cytosol)
   Genes: g.29562.CDS.4246 or g.29562.CDS.270

8. 5-Nucleotidase (IMP) (NTD11), EC 3.1.3.5, 3.1.3.99
   H2O + IMP → Inosine + phosphate  (cytosol)
   Genes: g.29562.CDS.85 or g.29562.CDS.1839 or g.29562.CDS.1433

9. Ureidoglycine aminohydrolase (URDGLYAH), EC 3.5.3.26
   H2O + Ureidoglycine ⇌ Ammonium + (-)-Ureidoglycolate  (cytosol)
   Genes: g.29562.CDS.3162

10. xanthine phosphoribosyltransferase (XPPT), EC 2.4.2.22, 2.4.2.8
   5-Phospho-alpha-D-ribose 1-diphosphate + Xanthine → Diphosphate + Xanthosine 5-phosphate  (cytosol)
   Genes: 1121101.3.183.peg

11. Xanthine phosphoribosyltransferase, reversible (XPPTr), EC 2.4.2.22, 2.4.2.8
   Diphosphate + Xanthosine 5-phosphate ⇌ 5-Phospho-alpha-D-ribose 1-diphosphate + Xanthine  (cytosol)
   Genes: g.29562.CDS.179 or g.29562.CDS.753